A KEGG organism pathway
Organism: Chlamydia trachomatis L2b/8200/07 (Prokaryotes > Bacteria > Chlamydiota > Chlamydia)
Derived from the reference map by orthology, which does not show that the pathway is active here.

## Genes
L2B8200_00810: bifunctional D-alanyl-alanine synthetase A/UDP-N-acetylmuramate--L-alanine ligase [K01921; EC 6.3.2.4]
L2B8200_00804: putative bifunctional UDP-N-acetylmuramoylalanyl-D-glutamate--2,6-diaminopimelateligase/UDP-N-acetylmuramoyl-tripeptide:D-alanyl-D-alanine ligase [K01929; EC 6.3.2.10]
L2B8200_00805: phospho-N-acetylmuramoyl-pentapeptide-transferase [K01000; EC 2.7.8.13]
L2B8200_00809: undecaprenyldiphospho-muramoylpentapeptide beta-N-acetylglucosaminyltransferase [K02563; EC 2.4.1.227]

The pathway described above: Vancomycin resistance - Chlamydia trachomatis L2b/8200/07
KEGG pathway ctlq01502
Class: Human Diseases > Drug resistance: antimicrobial

Vancomycin (VCM) is a glycopeptide antibiotic agent that inhibits the synthesis of peptidolgycan in the production of bacterial cell walls. It is active in most Gram-positive bacteria and acts by binding to the D-Ala-D-Ala C-terminus of pentapeptide, thus blocking the addition of subunits to the peptidoglycan backbone. The resistance to VCM was first described among enterococci in the late 1980s in Europe. Subsequently, vancomycin-resistant enteococci (VRE) have been observed in many countries. The genes encoding resistance are carried on plasmids that can tranfer themselves from cell to cell and on tranponsons that can jump from plamids to the chromosome. Up to now, at least six resistance operon types are characterized, namely VanA, VanB, VanC, VanD, VanE and VanG. The VanA and VanB operons are detected on plasmids or in the chromosome, whereas the rest are found in the chromosome. In addition, Streptomyces, which is non-pathogenic, non-glycopeptide-producing actinomycete, also shows high-level resistance to VCM. In Streptomyces, novel genes (vanK and vanJ) are characterized with no counterparts found in the resistance clusters of pathogenic bacteria. The expression of vancomycin resistance pathway is induced by the VanS-VanR two component system, and D-Ala-D-Lac or D-Ala-D-Ser dipsipeptides are formed in place of D-Ala-D-Ala dipeptide. Thus, VCM cannot bind to pentadepsipeptide[D-Lac] or pentadepsipeptide[D-Ser]. The D-Ala-D-Lac variation shows high levels of resistance to VCM, especially in VanA type, wheras the D-Ala-D-Ser variation shows low levels of resistance. The modified pepidoglycan can interact with cross-linking enzymes (PBPs), thus cell wall is successfully formed.
